Cardiolipin Biosynthesis CL(8:0/a-15:0/16:0/23:0) (SMP0410059)

Organism: Mus musculus
Category: Metabolite Pathway / Metabolic

Description
Cardiolipin (CL) is an important component of the inner mitochondrial membrane where it constitutes about 20% of the total lipid composition. It is essential for the optimal function of numerous enzymes that are involved in mitochondrial energy metabolism (Wikipedia). Cardiolipin biosynthesis occurs mainly in the mitochondria, but there also exists an alternative synthesis route for CDP-diacylglycerol that takes place in the endoplasmic reticulum. This second route may supplement this pathway. All membrane-localized enzymes are coloured dark green in the image. First, dihydroxyacetone phosphate (or glycerone phosphate) from glycolysis is used by the cytosolic enzyme glycerol-3-phosphate dehydrogenase [NAD(+)] to synthesize sn-glycerol 3-phosphate. Second, the mitochondrial outer membrane enzyme glycerol-3-phosphate acyltransferase esterifies an acyl-group to the sn-1 position of sn-glycerol 3-phosphate to form 1-acyl-sn-glycerol 3-phosphate (lysophosphatidic acid or LPA). Third, the enzyme 1-acyl-sn-glycerol-3-phosphate acyltransferase converts LPA into phosphatidic acid (PA or 1,2-diacyl-sn-glycerol 3-phosphate) by esterifying an acyl-group to the sn-2 position of the glycerol backbone. PA is then transferred to the inner mitochondrial membrane to continue cardiolipin synthesis. Fourth, magnesium-dependent phosphatidate cytidylyltransferase catalyzes the conversion of PA into CDP-diacylglycerol. Fifth, CDP-diacylglycerol--glycerol-3-phosphate 3-phosphatidyltransferase synthesizes phosphatidylglycerophosphate (PGP). Sixth, phosphatidylglycerophosphatase and protein-tyrosine phosphatase dephosphorylates PGP to form phosphatidylglycerol (PG). Last, cardiolipin synthase catalyzes the synthesis of cardiolipin by transferring a phosphatidyl group from a second CDP-diacylglycerol to PG. It requires a divalent metal cation cofactor.

References
PMID 3027100, PMID 3755721, PMID 3015943, PMID 1721057, PMID 16682971, PMID 16141072